# Styrene degradation - Erythrobacter sp. JK5
KEGG pathway eryt00643
Organism: Erythrobacter sp. JK5 (Prokaryotes > Bacteria > Alphaproteobacteria > Erythrobacter)
The steps and any description are KEGG's general ones. This genome's genes are matched to them by orthology.
Class: Metabolism > Xenobiotics biodegradation and metabolism

[Reactions]
4-Maleylacetoacetate <=> 4-Fumarylacetoacetate (R03181, EC 5.2.1.2). Catalysed by maleylacetoacetate isomerase: maiA (KDC96_01840).
4-Fumarylacetoacetate => Fumarate + Acetoacetate. Acetoacetate + Fumarate <=> 4-Fumarylacetoacetate + H2O (R01364, EC 3.7.1.2). Catalysed by fumarylacetoacetate (FAA) hydrolase: KDC96_01835.
Acrylamide => Acrylic acid. Acrylic acid + Ammonia <=> Acrylamide + H2O (R05551, EC 3.5.1.4). Catalysed by amidase: KDC96_03075, KDC96_09480.
2-Phenylacetamide => Phenylacetic acid. 2-Phenylacetamide + H2O <=> Phenylacetic acid + Ammonia (R02540, EC 3.5.1.4). Catalysed by amidase: KDC96_03075, KDC96_09480.
